Phenylalanine, tyrosine and tryptophan biosynthesis in an organism or community that the file does not name
Subsystem of bacIII-FNE-F8 (celawson87/reverseEcology), a genome-scale metabolic model of an organism or community that the file does not name. It holds 18 reactions and 18 genes.
The model file names no subsystems; reactions are grouped by the subsystem or pathway that their identifiers have in BiGG, VMH, KEGG or MetaCyc, so a group may be only a fragment of its pathway.

- H2O + Phosphoenolpyruvate + D-Erythrose4-phosphate -> Phosphate + H+ + DAHP in the cytosol. Phosphoenolpyruvate:D-erythrose-4-phosphate (EC 2.5.1.54, 4.1.2.15), encoded by (bacIII-FNE-F8_CDS_6014 or bacIII-FNE-F8_CDS_9693) and unknown genes.
- DAHP -> Phosphate + H+ + 5-Dehydroquinate in the cytosol. 2-Dehydro-3-deoxy-D-arabino-heptonate 7-phosphate phosphate-lyase (EC 4.2.3.4), encoded by bacIII-FNE-F8_CDS_7493.
- 5-Dehydroquinate -> H2O + 3-Dehydroshikimate in the cytosol. 3-Dehydroquinate hydro-lyase (EC 4.2.1.10), encoded by bacIII-FNE-F8_CDS_8257.
- NADP + Shikimate <-> NADPH + H+ + 3-Dehydroshikimate in the cytosol. Shikimate:NADP+ 5-oxidoreductase (EC 1.1.1.25, 1.1.1.282), encoded by bacIII-FNE-F8_CDS_7566.
- Oxaloacetate + Pretyrosine <-> L-Aspartate + Prephenate in the cytosol. L-Aspartate:2-oxoglutarate aminotransferase (EC 2.6.1.57, 2.6.1.78), encoded by bacIII-FNE-F8_CDS_6016.
- H+ + Prephenate -> H2O + CO2 + Phenylpyruvate in the cytosol. Prephenate hydro-lyase (decarboxylating) (EC 4.2.1.51, 4.2.1.91), encoded by bacIII-FNE-F8_CDS_6017.
- NADP + Prephenate -> NADPH + CO2 + p-hydroxyphenylpyruvate in the cytosol. Prephenate:NADP+ oxidoreductase(decarboxylating) (EC 1.3.1.13), encoded by bacIII-FNE-F8_CDS_6015.
- NAD + Prephenate -> NADH + CO2 + p-hydroxyphenylpyruvate in the cytosol. Prephenate:NAD+ oxidoreductase(decarboxylating) (EC 1.3.1.12), encoded by bacIII-FNE-F8_CDS_6015.
- ATP + Shikimate <-> ADP + 3-phosphoshikimate in the cytosol. ATP:shikimate 3-phosphotransferase (EC 2.7.1.71), encoded by bacIII-FNE-F8_CDS_5497.
- Phosphoenolpyruvate + 3-phosphoshikimate <-> Phosphate + H+ + 5-O--1-Carboxyvinyl-3-phosphoshikimate in the cytosol. Phosphoenolpyruvate:3-phosphoshikimate (EC 2.5.1.19), encoded by bacIII-FNE-F8_CDS_7491.
- 5-O--1-Carboxyvinyl-3-phosphoshikimate -> Phosphate + H+ + Chorismate in the cytosol. 5-O-(1-Carboxyvinyl)-3-phosphoshikimate phosphate-lyase (EC 4.2.3.5), encoded by bacIII-FNE-F8_CDS_5922.
- NH3 + Chorismate -> H2O + Pyruvate + H+ + Anthranilate in the cytosol. Chorismate pyruvate-lyase (amino-accepting) (EC 4.1.3.27), encoded by bacIII-FNE-F8_CDS_9687 and bacIII-FNE-F8_CDS_9686.
- Anthranilate + PRPP -> PPi + N-5-phosphoribosyl-anthranilate in the cytosol. N-(5-Phospho-D-ribosyl)anthranilate:pyrophosphate (EC 2.4.2.18), encoded by bacIII-FNE-F8_CDS_9688.
- N-5-phosphoribosyl-anthranilate <-> 1-(2-carboxyphenylamino)-1-deoxyribulose 5-phosphate in the cytosol. N-(5-Phospho-beta-D-ribosyl)anthranilate ketol-isomerase (EC 5.3.1.24), encoded by bacIII-FNE-F8_CDS_9690.
- H+ + 1-(2-carboxyphenylamino)-1-deoxyribulose 5-phosphate -> H2O + CO2 + Indoleglycerol phosphate in the cytosol. 1-(2-Carboxyphenylamino)-1-deoxy-D-ribulose-5-phosphate (EC 4.1.1.48), encoded by bacIII-FNE-F8_CDS_9689.
- Indoleglycerol phosphate <-> Glyceraldehyde3-phosphate + indol in the cytosol. (1S,2R)-1-C-(indol-3-yl)glycerol 3-phosphate (EC 4.1.2.8, 4.2.1.20), encoded by bacIII-FNE-F8_CDS_9692 and bacIII-FNE-F8_CDS_9691.
- L-Serine + indol -> H2O + L-Tryptophan in the cytosol. L-Serine hydro-lyase (adding indoleglycerol-phosphate) (EC 4.2.1.122, 4.2.1.20), encoded by bacIII-FNE-F8_CDS_9692 and bacIII-FNE-F8_CDS_9691.
- L-Glutamine + Chorismate -> Pyruvate + L-Glutamate + H+ + Anthranilate in the cytosol. Chorismate pyruvate-lyase (amino-accepting) (EC 4.1.3.27), encoded by bacIII-FNE-F8_CDS_9687 and bacIII-FNE-F8_CDS_9686.